# Cardiolipin Biosynthesis CL(16:0/20:5(5Z,8Z,11Z,14Z,17Z)/20:4(5Z,8Z,11Z,14Z)/22:6(4Z,7Z,10Z,13Z,16Z,19Z)) (SMP0638543)

Organism: Rattus norvegicus
Category: Metabolite Pathway / Metabolic

## Summary
Cardiolipin (CL) is an important component of the inner mitochondrial membrane where it constitutes about 20% of the total lipid composition. It is essential for the optimal function of numerous enzymes that are involved in mitochondrial energy metabolism (Wikipedia). Cardiolipin biosynthesis occurs mainly in the mitochondria, but there also exists an alternative synthesis route for CDP-diacylglycerol that takes place in the endoplasmic reticulum. This second route may supplement this pathway. All membrane-localized enzymes are coloured dark green in the image. First, dihydroxyacetone phosphate (or glycerone phosphate) from glycolysis is used by the cytosolic enzyme glycerol-3-phosphate dehydrogenase [NAD(+)] to synthesize sn-glycerol 3-phosphate. Second, the mitochondrial outer membrane enzyme glycerol-3-phosphate acyltransferase esterifies an acyl-group to the sn-1 position of sn-glycerol 3-phosphate to form 1-acyl-sn-glycerol 3-phosphate (lysophosphatidic acid or LPA). Third, the enzyme 1-acyl-sn-glycerol-3-phosphate acyltransferase converts LPA into phosphatidic acid (PA or 1,2-diacyl-sn-glycerol 3-phosphate) by esterifying an acyl-group to the sn-2 position of the glycerol backbone. PA is then transferred to the inner mitochondrial membrane to continue cardiolipin synthesis. Fourth, magnesium-dependent phosphatidate cytidylyltransferase catalyzes the conversion of PA into CDP-diacylglycerol. Fifth, CDP-diacylglycerol--glycerol-3-phosphate 3-phosphatidyltransferase synthesizes phosphatidylglycerophosphate (PGP). Sixth, phosphatidylglycerophosphatase and protein-tyrosine phosphatase dephosphorylates PGP to form phosphatidylglycerol (PG). Last, cardiolipin synthase catalyzes the synthesis of cardiolipin by transferring a phosphatidyl group from a second CDP-diacylglycerol to PG. It requires a divalent metal cation cofactor.

## References
PMID 15057822, PMID 22673903, PMID 15489334, PMID 15632090